Fatty Acid Metabolism in Pseudomonas alcaligenes NEB 585
Subsystem of EMBL GEMs Pseudomonas alcaligenes NEB 585, a genome-scale metabolic model of Pseudomonas alcaligenes NEB 585. It holds 4 reactions and 1 gene.
The model file names no subsystems; reactions are grouped by the subsystem or pathway that their identifiers have in BiGG, VMH, KEGG or MetaCyc, so a group may be only a fragment of its pathway.

reaction | equation | compartment | EC | gene rule | PMID
Palmitoyl CoA desaturase  n C160CoA   n C161CoA | H+ + NADPH + O2 + Palmitoyl-CoA (n-C16:0CoA) => 2 H2O + Hexadecenoyl-CoA (n-C16:1CoA) + NADP+ | cytosol | 1.14.19.1 | WP_061905337.1 | -
PLCD | H2O + Phosphatidyl 1D myo inositol => 1,2-Diacyl-sn-glycerol (dihexadecanoyl, n-C16:0) + H+ + 1D-myo-Inositol 1-phosphate | cytosol | - | - | -
PLIPA1E160 | H2O + Phosphatidylethanolamine (dihexadecanoyl, n-C16:0) => 2-Acyl-sn-glycero-3-phosphoethanolamine (n-C16:0) + H+ + Hexadecanoate (n-C16:0) | cytosol | 3.1.1.32 | - | -
PLIPA1E180 | H2O + Phosphatidylethanolamine (dioctadecanoyl, n-C18:0) => 2-Acyl-sn-glycero-3-phosphoethanolamine (n-C18:0) + H+ + Octadecanoate (n-C18:0) | cytosol | 3.1.1.32 | - | -